Cardiolipin Biosynthesis CL(15:1(9Z)/16:0/16:1(11Z)/23:1(11Z)) (PW012323)

Organism: Saccharomyces cerevisiae S288C
Source: YMDB

Reactions of these enzymes among the pathway's metabolites:
1. PA(15:1(9Z)/16:0) + Hydrogen Ion + Cytidine triphosphate => Pyrophosphate + CDP-DG(15:1(9Z)/16:0); enzyme: Phosphatidate cytidylyltransferase (CDS1), Phosphatidate cytidylyltransferase, mitochondrial (TAM41)
2. CDP-DG(15:1(9Z)/16:0) + Glycerol 3-phosphate => PGP(15:1(9Z)/16:0) + Hydrogen Ion + Cytidine monophosphate; enzyme: CDP-diacylglycerol--glycerol-3-phosphate 3-phosphatidyltransferase (PGS1)
3. PGP(15:1(9Z)/16:0) + Water => Phosphate + PG(15:1(9Z)/16:0); enzyme: Phosphatidylglycerophosphatase GEP4, mitochondrial (GEP4)
4. PG(15:1(9Z)/16:0) + CDP-DG(16:1(11Z)/23:1(11Z)) => Cytidine monophosphate + Hydrogen Ion + CL(15:1(9Z)/16:0/16:1(11Z)/23:1(11Z)); enzyme: Cardiolipin synthase (CRD1)
5. CL(15:1(9Z)/16:0/16:1(11Z)/23:1(11Z)) => 1-MLCL(0:0/16:0/16:0/16:0); enzyme: Cld1p (N1P9W4)
6. 2-MLCL(16:0/16:0/16:0/0:0) => CL(15:1(9Z)/16:0/16:1(11Z)/23:1(11Z)); enzyme: Taz1p (N1NWI7)

Proteins:
Probable 1-acyl-sn-glycerol-3-phosphate acyltransferase (SLC1, YDL052C, P33333); Glycerol-3-phosphate O-acyltransferase 1 (GPT1, YBL011W, P32784); Glycerol-3-phosphate O-acyltransferase 2 (GPT2, YKR067W, P36148); Lysophospholipid acyltransferase (ALE1, YOR175C, Q08548); CDP-diacylglycerol--glycerol-3-phosphate 3-phosphatidyltransferase (PGS1, YCL004W, P25578); Phosphatidate cytidylyltransferase (CDS1, YBR029C, P38221); Cardiolipin synthase (CRD1, YDL142C, Q07560); Lipase 5 (TGL5, YOR081C, Q12043); Lipase 4 (TGL4, YKR089C, P36165); Phosphatidylglycerophosphatase GEP4, mitochondrial (GEP4, YHR100C, P38812); Taz1p (N1NWI7); Cld1p (N1P9W4); Mitochondrial distribution and morphology protein 35 (MDM35, YKL053C-A, O60200); Mitochondrial distribution and morphology protein 10 (MDM10, YAL010C, P18409); Maintenance of mitochondrial morphology protein 1 (MMM1, YLL006W, P41800); Mitochondrial distribution and morphology protein 34 (MDM34, YGL219C, P53083); Phosphatidate cytidylyltransferase, mitochondrial (TAM41, YGR046W, P53230); Protein UPS1, mitochondrial (UPS1, YLR193C, Q05776); Lysophosphatidic acid:oleoyl-CoA acyltransferase 1 (LOA1, YPR139C, Q06508); Mitochondrial distribution and morphology protein 12 (MDM12, YOL009C, Q92328)

Metabolites:
Coenzyme A; Glycerol 3-phosphate; Pyrophosphate; LPA(16:0/0:0); Cytidine triphosphate; Palmityl-CoA; Dihydroxyacetone phosphate; Cytidine monophosphate; NADPH; NADP; hexadec-2-enoyl-CoA; palmitoyl-CoA; hydron; water; phosphate; PA(16:0/16:1(9Z)); CL(15:1(9Z)/16:0/16:1(11Z)/23:1(11Z)); 1-MLCL(0:0/16:0/16:0/16:0); 2-MLCL(16:0/16:0/16:0/0:0); CDP-DG(15:1(9Z)/16:0); CDP-DG(16:1(11Z)/23:1(11Z)); PA(15:1(9Z)/16:0); PGP(15:1(9Z)/16:0); PG(15:1(9Z)/16:0); Glycerone phosphate